ecoli_k12 (kshitijtandon/fisabio-gapseq-workshop): reductive TCA cycle II
Organism: an organism or community that the file does not name
22 reactions and 18 genes.

- NAD + L-Malate <=> H+ + NADH + Oxaloacetate in the cytosol. (S)-malate:NAD+ oxidoreductase (EC 1.1.1.37), encoded by NP_417703.1.
- (3S)-Citryl-CoA <=> H+ + Acetyl-CoA + Oxaloacetate in the cytosol. (3S)-citryl-CoA oxaloacetate-lyase (acetyl-CoA-forming) (EC 4.1.3.34), encoded by NP_415148.1 and NP_415149.4.
- H+ + CO2 + Acetyl-CoA + 2 Reducedferredoxin <=> Pyruvate + CoA + 2 Oxidizedferredoxin in the cytosol. pyruvate ferredoxin oxidoreductase (EC 1.2.7.1), no gene assigned.
- 2 H+ + Pyruvate + CoA + FMN => CO2 + Acetyl-CoA + FMNH2 in the cytosol. PDH2 (EC 1.2.7.1, 1.2.7.2), no gene assigned.
- CoA + 2-Oxobutyrate + 2 Oxidizedferredoxin => H+ + CO2 + Propionyl-CoA + 2 Reducedferredoxin in the cytosol. 2-oxobutanoate:ferredoxin 2-oxidoreductase (CoA-propionylating) (EC 1.2.7.1, 1.2.7.2), no gene assigned.
- H+ + CO2 + Succinyl-CoA + 2 Reducedferredoxin <=> 2-Oxoglutarate + CoA + 2 Oxidizedferredoxin in the cytosol. 2-oxoglutarate synthase (EC 1.2.7.3, 1.2.7.9), no gene assigned.
- L-Malate <=> H2O + Fumarate in the cytosol. (S)-malate hydro-lyase (fumarate-forming) (EC 4.2.1.2), encoded by NP_416128.1 or NP_416129.1 or NP_418546.1 or NP_418562.4.
- Fumarate + Menaquinol 8 => Succinate + Menaquinone 8 in the cytosol. fumarate reductase (EC 1.3.5.1), encoded by (NP_415251.1 or NP_415252.1 or NP_418578.1) and NP_418575.1 and NP_418576.1.
- ATP + CoA + Succinate <=> Phosphate + ADP + Succinyl-CoA in the cytosol. Succinate:CoA ligase (ADP-forming) (EC 6.2.1.5), encoded by NP_415256.1 and NP_415257.1.
- Succinate + Ubiquinone-8 => Fumarate + Ubiquinol-8 in the cytosol. fumarate reductase complex (i.e. FRD, involved in anaerobic respiration, repressed in aerobic respiration) (EC 1.3.5.1), encoded by (NP_415251.1 or NP_415252.1 or NP_417069.1 or NP_418578.1) and NP_418575.1 and NP_418576.1.
- Fumarate + 2-Demethylmenaquinol 8 => Succinate + 2-Demethylmenaquinone 8 in the cytosol. fumarate reductase (EC 1.3.5.1), encoded by (NP_415251.1 or NP_415252.1 or NP_418578.1) and NP_418575.1 and NP_418576.1.
- Succinate + Ubiquinone-6 => Fumarate + Ubiquinol-6 in the cytosol. Succinic dehydrogenase (EC 1.3.5.1), encoded by (NP_415251.1 or NP_415252.1 or NP_417069.1 or NP_418578.1) and NP_418575.1 and NP_418576.1.
- Fumarate [cytosol] + mql7 [extracellular space] <=> Succinate [cytosol] + Menaquinone 7 [extracellular space]. succinate dehydrogenase (menaquinol 7:0 proton) (EC 1.3.5.1), encoded by (NP_415251.1 or NP_415252.1 or NP_418578.1) and NP_418575.1 and NP_418576.1.
- Fumarate [cytosol] + methymenaquinol 7 [extracellular space] => Succinate [cytosol] + methylmenaquinone 7 [extracellular space]. succinate dehydrogenase (methylmenaquinol 7: 0proton) (EC 1.3.5.1), encoded by (NP_415251.1 or NP_415252.1 or NP_418578.1) and NP_418575.1 and NP_418576.1.
- Citrate <=> Isocitrate in the cytosol. citrate hydroxymutase (EC 4.2.1.3, 4.2.1.4), encoded by (NP_414660.1 or NP_415792.1) and NP_415292.2.
- Isocitrate <=> H2O + cis-Aconitate in the cytosol. isocitrate hydro-lyase (cis-aconitate-forming) (EC 4.2.1.3, 4.2.1.4), encoded by (NP_414660.1 or NP_415792.1) and NP_415292.2.
- Citrate <=> H2O + cis-Aconitate in the cytosol. citrate hydro-lyase (cis-aconitate-forming) (EC 4.2.1.3, 4.2.1.4), encoded by (NP_414660.1 or NP_415792.1) and NP_415292.2.
- D-threo-Isocitric acid <=> H2O + cis-Aconitate in the cytosol. isocitrate hydro-lyase (cis-aconitate-forming) (EC 4.2.1.3, 4.2.1.4), encoded by (NP_414660.1 or NP_415792.1) and NP_415292.2.
- D-erythro-Isocitric acid <=> H2O + cis-Aconitate in the cytosol. isocitrate hydro-lyase (cis-aconitate-forming) (EC 4.2.1.3, 4.2.1.4), encoded by (NP_414660.1 or NP_415792.1) and NP_415292.2.
- H+ + ATP + CoA + Itaconate <=> Phosphate + ADP + Itaconyl-CoA in the cytosol. Itaconate:CoA ligase (ADP-forming) (EC 6.2.1.5), encoded by NP_415256.1 and NP_415257.1.
- Citrate <=> D-threo-Isocitric acid in the cytosol. citrate hydroxymutase (EC 4.2.1.3, 4.2.1.4), encoded by (NP_414660.1 or NP_415792.1) and NP_415292.2.
- Citrate <=> D-erythro-Isocitric acid in the cytosol. citrate hydroxymutase (EC 4.2.1.3, 4.2.1.4), encoded by (NP_414660.1 or NP_415792.1) and NP_415292.2.